One subsystem of Campylobacter_jejuni_subsp._jejuni_CF93-6_SEED_model (yw595/SEED), a genome-scale metabolic model of Campylobacter jejuni subsp. jejuni: 4 reactions and 5 genes.

- NADP + L-Malate -> NADPH + CO2 + Pyruvate in the cytosol. (S)-Malate:NADP+ oxidoreductase(oxaloacetate-decarboxylating) (EC 1.1.1.39), encoded by peg.490.
- ATP + Pyruvate <-> ADP + Phosphoenolpyruvate in the cytosol. ATP:pyruvate O2-phosphotransferase (EC 2.7.1.40), encoded by peg.695.
- ATP + Pyruvate + H2CO3 <-> ADP + Phosphate + Oxaloacetate + H+ in the cytosol. Pyruvate:carbon-dioxide ligase (ADP-forming) (EC 6.4.1.1), encoded by (peg.1029) or (peg.1698).
- ATP + Oxaloacetate + H+ -> ADP + CO2 + Phosphoenolpyruvate in the cytosol. ATP:oxaloacetate carboxy-lyase (transphosphorylating) (EC 4.1.1.49), encoded by peg.1699.

Genes: peg.490, peg.695, peg.1029, peg.1698, peg.1699

Subsystem: Pyruvate metabolism I: anaplerotic reactions, PEP